# Metabolic pathways - Pasteurella multocida subsp. multocida 3480 (part 4 of 6)
KEGG pathway pul01100
Organism: Pasteurella multocida subsp. multocida 3480 (Prokaryotes > Bacteria > other Gammaproteobacteria > Pasteurella)
The steps and any description are KEGG's general ones. This genome's genes are matched to them by orthology.

C1-unit interconversion, prokaryotes (module M00140, partly present):
(4) 10-Formyltetrahydrofolate <=> Tetrahydrofolate. Reaction R00943. No gene is listed for this step.

Isoleucine biosynthesis, pyruvate => 2-oxobutanoate (module M00535, partly present):
(1) Pyruvate <=> (R)-2-Methylmalate. Reaction R07399. No gene is listed for this step.
(2) (R)-2-Methylmalate <=> 2-Methylmaleate. (R)-2-Methylmalate <=> 2-Methylmaleate + H2O (R03896, EC 4.2.1.35). Catalysed by 3-isopropylmalate/(R)-2-methylmalate dehydratase large subunit: NT08PM_1447; 3-isopropylmalate/(R)-2-methylmalate dehydratase small subunit: NT08PM_1448.
(3) 2-Methylmaleate <=> D-erythro-3-Methylmalate. 2-Methylmaleate + H2O <=> D-erythro-3-Methylmalate (R03898, EC 4.2.1.35). Catalysed by 3-isopropylmalate/(R)-2-methylmalate dehydratase large subunit: NT08PM_1447; 3-isopropylmalate/(R)-2-methylmalate dehydratase small subunit: NT08PM_1448.
(4) D-erythro-3-Methylmalate <=> 2-Oxobutanoate. 2-Oxobutanoate + CO2 + NADH + H+ <=> D-erythro-3-Methylmalate + NAD+ (R00994, EC 1.1.1.85). Catalysed by 3-isopropylmalate dehydrogenase: NT08PM_1446.

Dissimilatory nitrate reduction, nitrate => ammonia (module M00530, partly present):
(1) Nitrate <=> Nitrite. Nitrite + Acceptor + H2O <=> Nitrate + Reduced acceptor (R00798, EC 1.7.99.-). Catalysed by nitrate reductase (cytochrome): NT08PM_1930; nitrate reductase (cytochrome), electron transfer subunit: NT08PM_1933. Alternatively: 2 Ferrocytochrome + Nitrate <=> 2 Ferricytochrome + Nitrite + H2O (R03071, EC 1.9.6.1). Catalysed by nitrate reductase (cytochrome): NT08PM_1930.
(2) Nitrite <=> Ammonia. Ammonia + 2 H2O + 6 Ferricytochrome c <=> Nitrite + 6 Ferrocytochrome c + 6 H+ (R05712, EC 1.7.2.2). Catalysed by nitrite reductase (cytochrome c-552): NT08PM_1370.

Cysteine biosynthesis, methionine => cysteine (module M00609, partly present):
(1) L-Methionine <=> S-Adenosyl-L-methionine. Orthophosphate + Diphosphate + S-Adenosyl-L-methionine <=> ATP + L-Methionine + H2O (R00177, EC 2.5.1.6). Catalysed by S-adenosylmethionine synthetase: NT08PM_0199.
(2) S-Adenosyl-L-methionine <=> S-Adenosyl-L-homocysteine. Reaction R10404. No gene is listed for this step.
(3) S-Adenosyl-L-homocysteine <=> S-Ribosyl-L-homocysteine. S-Adenosyl-L-homocysteine + H2O <=> S-Ribosyl-L-homocysteine + Adenine (R00194, EC 3.2.2.9). Catalysed by adenosylhomocysteine nucleosidase: NT08PM_1138.
(4) S-Ribosyl-L-homocysteine <=> L-Homocysteine. S-Ribosyl-L-homocysteine <=> (S)-4,5-Dihydroxypentane-2,3-dione + L-Homocysteine (R01291, EC 4.4.1.21). Catalysed by S-ribosylhomocysteine lyase: NT08PM_0171.
(5) L-Homocysteine <=> L-Cystathionine. Reaction R10305. No gene is listed for this step.
(6) L-Cystathionine <=> L-Cysteine. Reaction R01001. No gene is listed for this step.

Thiamine biosynthesis, archaea, AIR (+ NAD+) => TMP/TPP (module M00896, partly present):
(1) Glycine + NAD+ <=> ADP-5-ethyl-4-methylthiazole-2-carboxylate. Reaction R12026. No gene is listed for this step.
(2) ADP-5-ethyl-4-methylthiazole-2-carboxylate <=> 2-(2-Carboxy-4-methylthiazol-5-yl)ethyl phosphate. Reaction R10711. No gene is listed for this step.
(3) New starting compound: Aminoimidazole ribotide <=> 4-Amino-2-methyl-5-(phosphooxymethyl)pyrimidine. Reaction R03472. No gene is listed for this step.
(4) 4-Amino-2-methyl-5-(phosphooxymethyl)pyrimidine <=> 4-Amino-5-hydroxymethyl-2-methylpyrimidine diphosphate. Reaction R04509 (NT08PM_2205), as in step 3 of module M00899.
(5) 4-Amino-5-hydroxymethyl-2-methylpyrimidine diphosphate + 2-(2-Carboxy-4-methylthiazol-5-yl)ethyl phosphate <=> Thiamin monophosphate. 4-Amino-5-hydroxymethyl-2-methylpyrimidine diphosphate + 2-(2-Carboxy-4-methylthiazol-5-yl)ethyl phosphate <=> Thiamin monophosphate + Diphosphate + CO2 (R10712, EC 2.5.1.3). Catalysed by thiamine-phosphate pyrophosphorylase: NT08PM_2206.
(6) Thiamin monophosphate <=> Thiamin diphosphate. ATP + Thiamin monophosphate <=> ADP + Thiamin diphosphate (R00617, EC 2.7.4.16). Catalysed by thiamine-monophosphate kinase: NT08PM_0542.

C10-C20 isoprenoid biosynthesis, bacteria (module M00364, partly present):
(1) Dimethylallyl diphosphate + Isopentenyl diphosphate <=> Geranyl diphosphate. Dimethylallyl diphosphate + Isopentenyl diphosphate <=> Diphosphate + Geranyl diphosphate (R01658, EC 2.5.1.1). Catalysed by farnesyl diphosphate synthase: NT08PM_0770.
(2) Geranyl diphosphate + Isopentenyl diphosphate <=> trans,trans-Farnesyl diphosphate. Geranyl diphosphate + Isopentenyl diphosphate <=> Diphosphate + trans,trans-Farnesyl diphosphate (R02003, EC 2.5.1.10). Catalysed by farnesyl diphosphate synthase: NT08PM_0770.
(3) trans,trans-Farnesyl diphosphate + Isopentenyl diphosphate <=> Geranylgeranyl diphosphate. Reaction R02061. No gene is listed for this step.

Polyamine biosynthesis, arginine => agmatine => putrescine => spermidine (module M00133, partly present):
(1) L-Arginine <=> Agmatine. L-Arginine <=> Agmatine + CO2 (R00566, EC 4.1.1.19). Catalysed by arginine decarboxylase: NT08PM_1695.
(2) Agmatine <=> Putrescine. Agmatine + H2O <=> Putrescine + Urea (R01157, EC 3.5.3.11). Catalysed by agmatinase: NT08PM_1694.
(3) New starting compound: S-Adenosyl-L-methionine <=> S-Adenosylmethioninamine. Reaction R00178. No gene is listed for this step.
(4) S-Adenosylmethioninamine + Putrescine <=> Spermidine. Reaction R01920. No gene is listed for this step.

Glutathione biosynthesis, glutamate => glutathione (module M00118, partly present):
(1) L-Glutamate <=> gamma-L-Glutamyl-L-cysteine. ATP + L-Glutamate + L-Cysteine <=> ADP + Orthophosphate + gamma-L-Glutamyl-L-cysteine (R00894, EC 6.3.2.2). Catalysed by glutamate---cysteine ligase: NT08PM_0177.
(2) gamma-L-Glutamyl-L-cysteine <=> Glutathione. ATP + gamma-L-Glutamyl-L-cysteine + Glycine <=> ADP + Orthophosphate + Glutathione (R00497, EC 6.3.2.3). Catalysed by glutamate---cysteine ligase / glutathione synthase: NT08PM_0177.

Guanine ribonucleotide degradation, GMP => Urate (module M00959, partly present):
(1) GMP <=> Guanosine. GMP + H2O <=> Guanosine + Orthophosphate (R01227, EC 3.1.3.5, 3.1.3.-). Catalysed by 5'/3'-nucleotidase: NT08PM_1948; 5'-nucleotidase / UDP-sugar diphosphatase: NT08PM_2274; GMP/IMP 5'-nucleotidase: NT08PM_1872.
(2) Guanosine <=> Guanine. Guanosine + Orthophosphate <=> Guanine + alpha-D-Ribose 1-phosphate (R02147, EC 2.4.2.1). Catalysed by purine-nucleoside phosphorylase: NT08PM_2174; purine-nucleoside/S-methyl-5'-thioadenosine phosphorylase / adenosine deaminase: NT08PM_2064.
(3) Guanine <=> Xanthine. Reaction R01676. No gene is listed for this step.
(4) Xanthine <=> Urate. Reaction R02103 or R02107. No gene is listed for this step.

GDP-DDmanHep biosynthesis, sedoheptulose-7P => GDP-DDmanHep (module M01028, partly present):
(1) Sedoheptulose 7-phosphate <=> D-glycero-alpha-D-manno-Heptose 7-phosphate (R09769, EC 5.3.1.28). Catalysed by D-sedoheptulose 7-phosphate isomerase: NT08PM_1214.
(2) D-glycero-alpha-D-manno-Heptose 7-phosphate <=> D-glycero-alpha-D-manno-Heptose 1,7-bisphosphate. Reaction R09770. No gene is listed for this step.
(3) D-glycero-alpha-D-manno-Heptose 1,7-bisphosphate <=> D-glycero-alpha-D-manno-Heptose 1-phosphate. D-glycero-alpha-D-manno-Heptose 1,7-bisphosphate + H2O <=> D-glycero-alpha-D-manno-Heptose 1-phosphate + Orthophosphate (R09771, EC 3.1.3.83). Catalysed by D-glycero-D-manno-heptose 1,7-bisphosphate phosphatase: NT08PM_2080.
(4) D-glycero-alpha-D-manno-Heptose 1-phosphate <=> GDP-D-glycero-alpha-D-manno-heptose. Reaction R09772. No gene is listed for this step.

UDP-GalNAcA biosynthesis, UDP-GlcNAc => UDP-GalNAcA (module M01036, partly present):
(1) UDP-N-acetyl-alpha-D-glucosamine <=> UDP-N-acetyl-2-amino-2-deoxy-D-glucuronate. UDP-N-acetyl-alpha-D-glucosamine + 2 NAD+ + H2O <=> UDP-N-acetyl-2-amino-2-deoxy-D-glucuronate + 2 NADH + 2 H+ (R00421, EC 1.1.1.136). Catalysed by UDP-N-acetyl-D-glucosamine/UDP-N-acetyl-D-galactosamine dehydrogenase: NT08PM_0224.
(2) UDP-N-acetyl-2-amino-2-deoxy-D-glucuronate <=> UDP-N-acetyl-D-galactosaminuronic acid. Reaction R08706. No gene is listed for this step.
(3) From the substrate of step 1: UDP-N-acetyl-alpha-D-glucosamine <=> UDP-N-acetyl-D-galactosamine. Reaction R00418. No gene is listed for this step.
(4) UDP-N-acetyl-D-galactosamine <=> UDP-N-acetyl-D-galactosaminuronic acid. UDP-N-acetyl-D-galactosamine + 2 NAD+ + H2O <=> UDP-N-acetyl-D-galactosaminuronic acid + 2 NADH + 2 H+ (R06894, EC 1.1.1.-). Catalysed by UDP-N-acetyl-D-glucosamine/UDP-N-acetyl-D-galactosamine dehydrogenase: NT08PM_0224.

GDP-Man biosynthesis, Fru-6P => GDP-Man (module M01000, partly present):
(1) D-Fructose 6-phosphate <=> D-Mannose 6-phosphate. D-Mannose 6-phosphate <=> D-Fructose 6-phosphate (R00772, EC 5.3.1.8). Catalysed by mannose-6-phosphate isomerase: NT08PM_0431.
(2) D-Mannose 6-phosphate <=> D-Mannose 1-phosphate (R01818, EC 5.4.2.8). Catalysed by phosphomannomutase: NT08PM_0146.
(3) D-Mannose 1-phosphate <=> GDP-mannose. Reaction R00885. No gene is listed for this step.

Further reactions:
- 3-Oxopropanoate <=> 3-Hydroxypropanoate. 3-Hydroxypropanoate + NADP+ <=> 3-Oxopropanoate + NADPH + H+ (R09289, EC 1.1.1.-). Catalysed by 3-hydroxy acid dehydrogenase / malonic semialdehyde reductase: NT08PM_0721.
- Acetaldehyde <=> Acetyl-CoA. Acetaldehyde + CoA + NAD+ <=> Acetyl-CoA + NADH + H+ (R00228, EC 1.2.1.10). Catalysed by acetaldehyde dehydrogenase / alcohol dehydrogenase: NT08PM_1773.
- 2-Oxoglutarate <=> L-Glutamate. L-Glutamate + NADP+ + H2O <=> 2-Oxoglutarate + Ammonia + NADPH + H+ (R00248, EC 1.4.1.4). Catalysed by glutamate dehydrogenase (NADP+): NT08PM_1351.
- D-Erythrose 4-phosphate + Glycerone phosphate <=> Sedoheptulose 1,7-bisphosphate. Sedoheptulose 1,7-bisphosphate <=> Glycerone phosphate + D-Erythrose 4-phosphate (R01829, EC 4.1.2.13). Catalysed by fructose-bisphosphate aldolase, class II: NT08PM_1533, NT08PM_1684.
- 5'-Methylthioadenosine <=> 5-Methylthio-D-ribose. 5'-Methylthioadenosine + H2O <=> Adenine + 5-Methylthio-D-ribose (R01401, EC 3.2.2.9). Catalysed by adenosylhomocysteine nucleosidase: NT08PM_1138.
- 5'-Methylthioadenosine <=> S-Methyl-5-thio-D-ribose 1-phosphate. 5'-Methylthioadenosine + Orthophosphate <=> Adenine + S-Methyl-5-thio-D-ribose 1-phosphate (R01402, EC 2.4.2.28). Catalysed by purine-nucleoside/S-methyl-5'-thioadenosine phosphorylase / adenosine deaminase: NT08PM_2064.
- Uroporphyrinogen III <=> Precorrin 2. 2 S-Adenosyl-L-methionine + Uroporphyrinogen III <=> 2 S-Adenosyl-L-homocysteine + Precorrin 2 (R03194, EC 2.1.1.107). Catalysed by uroporphyrin-III C-methyltransferase: NT08PM_1581.
- trans-Anhydromevalonate 5-phosphate <=> Isopentenyl phosphate. trans-Anhydromevalonate 5-phosphate <=> Isopentenyl phosphate + CO2 (R12895, EC 4.1.1.126). Catalysed by flavin prenyltransferase: NT08PM_0573.
- 5-Oxopentanoate <=> Glutarate. 5-Oxopentanoate + NAD+ + H2O <=> Glutarate + NADH + H+ (R02401, EC 1.2.1.20). Catalysed by succinate-semialdehyde dehydrogenase / glutarate-semialdehyde dehydrogenase: NT08PM_1863.
- L-Lysine <=> D-Lysine (R00460, EC 5.1.1.10). Catalysed by amino-acid racemase: NT08PM_1963.
- 2-Phosphoglycolate <=> Glycolate. 2-Phosphoglycolate + H2O <=> Glycolate + Orthophosphate (R01334, EC 3.1.3.18). Catalysed by phosphoglycolate phosphatase: NT08PM_1957.
- Glycine <=> Ammonia. Glycine + Tetrahydrofolate + NAD+ <=> 5,10-Methylenetetrahydrofolate + Ammonia + CO2 + NADH + H+ (R01221, EC 1.4.1.27). Catalysed by dihydrolipoyl dehydrogenase: NT08PM_0365.
- Uridine <=> alpha-D-Ribose 1-phosphate. Uridine + Orthophosphate <=> Uracil + alpha-D-Ribose 1-phosphate (R01876, EC 2.4.2.3). Catalysed by uridine phosphorylase: NT08PM_1906.
- Adenylyl-[sulfur-carrier protein] <=> Thiocarboxy-[sulfur-carrier protein]. [Enzyme]-S-sulfanylcysteine + Adenylyl-[sulfur-carrier protein] + Reduced acceptor <=> AMP + Thiocarboxy-[sulfur-carrier protein] + [Enzyme]-cysteine + Acceptor (R07461, EC 2.8.1.4). Catalysed by tRNA uracil 4-sulfurtransferase: NT08PM_0765.
- UDP-glucose <=> UDP-glucuronate. UDP-glucose + H2O + 2 NAD+ <=> UDP-glucuronate + 2 NADH + 2 H+ (R00286, EC 1.1.1.22). Catalysed by UDPglucose 6-dehydrogenase: NT08PM_0487.
- D-Xylulose <=> D-Xylulose 5-phosphate. ATP + D-Xylulose <=> ADP + D-Xylulose 5-phosphate (R01639, EC 2.7.1.17). Catalysed by xylulokinase: NT08PM_1674.
- Coproporphyrin III <=> Fe-coproporphyrin III. Fe-coproporphyrin III + 2 H+ <=> Coproporphyrin III + Fe2+ (R11329, EC 4.99.1.9). Catalysed by protoporphyrin/coproporphyrin ferrochelatase: NT08PM_0474.
- L-Formylkynurenine <=> L-Kynurenine. L-Formylkynurenine + H2O <=> Formate + L-Kynurenine (R01959, EC 3.5.1.9). Catalysed by arylformamidase: NT08PM_1655, NT08PM_1974.
- Nicotinate D-ribonucleotide <=> Deamino-NAD+. ATP + Nicotinate D-ribonucleotide <=> Diphosphate + Deamino-NAD+ (R03005, EC 2.7.7.1). Catalysed by HTH-type transcriptional regulator, transcriptional repressor of NAD biosynthesis genes: NT08PM_1700.
- (Z)-But-2-ene-1,2,3-tricarboxylate <=> (2S,3R)-3-Hydroxybutane-1,2,3-tricarboxylate. (2S,3R)-3-Hydroxybutane-1,2,3-tricarboxylate <=> (Z)-But-2-ene-1,2,3-tricarboxylate + H2O (R04425, EC 4.2.1.99). Catalysed by aconitate hydratase 2 / 2-methylisocitrate dehydratase: NT08PM_1128.
- L-Leucine <=> 4-Methyl-2-oxopentanoate. L-Leucine + 2-Oxoglutarate <=> 4-Methyl-2-oxopentanoate + L-Glutamate (R01090, EC 2.6.1.42). Catalysed by branched-chain amino acid aminotransferase: NT08PM_0734.
- Oxaloacetate <=> L-Aspartate. L-Aspartate + 2-Oxoglutarate <=> Oxaloacetate + L-Glutamate (R00355, EC 2.6.1.1). Catalysed by aspartate aminotransferase: NT08PM_0677.
- Pyruvate <=> L-Alanine. L-Alanine + 2-Oxoglutarate <=> Pyruvate + L-Glutamate (R00258, EC 2.6.1.2). Catalysed by alanine-synthesizing transaminase: NT08PM_1341.
- N-Acetyl-L-citrulline <=> L-Citrulline. N-Acetyl-L-citrulline + H2O <=> Acetate + L-Citrulline (R09107, EC 3.5.1.16). Catalysed by acetylornithine deacetylase: NT08PM_0040.
- Anthraniloyl-CoA <=> 2-Methylquinolin-4-ol. Anthraniloyl-CoA + 2 Malonyl-CoA <=> 2-Methylquinolin-4-ol + 3 CO2 + 3 CoA (R12049, EC 2.3.1.-). Catalysed by acyl carrier protein: NT08PM_1478.
- Indoleglycerol phosphate <=> Indole. Indoleglycerol phosphate <=> Indole + D-Glyceraldehyde 3-phosphate (R02340, EC 4.2.1.20). Catalysed by tryptophan synthase alpha chain: NT08PM_0723; tryptophan synthase beta chain: NT08PM_0722.
- Acetate <=> Acetyl-CoA. ATP + Acetate + CoA <=> AMP + Diphosphate + Acetyl-CoA (R00235, EC 6.2.1.1). Catalysed by acetyl-CoA synthetase: NT08PM_0577.
- L-Gulonate <=> L-Gulono-1,4-lactone. L-Gulono-1,4-lactone + H2O <=> L-Gulonate (R02933, EC 3.1.1.17). Catalysed by gluconolactonase: NT08PM_2218.
- 5,10-Methylenetetrahydrofolate <=> 5-Methyltetrahydrofolate. 5-Methyltetrahydrofolate + NAD+ <=> 5,10-Methylenetetrahydrofolate + NADH + H+ (R07168, EC 1.5.1.54). Catalysed by methylenetetrahydrofolate reductase (NADH): NT08PM_1092.
- 2-Oxo-3-hydroxy-4-phosphobutanoate <=> O-Phospho-4-hydroxy-L-threonine. O-Phospho-4-hydroxy-L-threonine + 2-Oxoglutarate <=> 2-Oxo-3-hydroxy-4-phosphobutanoate + L-Glutamate (R05085, EC 2.6.1.52). Catalysed by phosphoserine aminotransferase: NT08PM_0423.
- O-Phospho-4-hydroxy-L-threonine <=> 2-Amino-3-oxo-4-phosphonooxybutyrate. O-Phospho-4-hydroxy-L-threonine + NAD+ <=> 2-Amino-3-oxo-4-phosphonooxybutyrate + NADH + H+ (R05681, EC 1.1.1.262). Catalysed by 4-hydroxythreonine-4-phosphate dehydrogenase: NT08PM_1983.
- 2-Amino-3-oxo-4-phosphonooxybutyrate <=> 3-Amino-2-oxopropyl phosphate. 2-Amino-3-oxo-4-phosphonooxybutyrate <=> 3-Amino-2-oxopropyl phosphate + CO2 (R07406, EC 1.1.1.262). Catalysed by 4-hydroxythreonine-4-phosphate dehydrogenase: NT08PM_1983.
- Thiamin monophosphate <=> Thiamine. Thiamin monophosphate + H2O <=> Thiamine + Orthophosphate (R02135, EC 3.1.3.100). Catalysed by ribosome biogenesis GTPase / thiamine phosphate phosphatase: NT08PM_0359.
- 3-Ureidopropionate <=> beta-Alanine. 3-Ureidopropionate + H2O <=> beta-Alanine + CO2 + Ammonia (R00905, EC 3.5.1.6). Catalysed by beta-ureidopropionase / N-carbamoyl-L-amino-acid hydrolase: NT08PM_1174.
- (R)-3-Ureidoisobutyrate <=> (R)-3-Amino-2-methylpropanoate. (R)-3-Ureidoisobutyrate + H2O <=> (R)-3-Amino-2-methylpropanoate + CO2 + Ammonia (R04666, EC 3.5.1.6). Catalysed by beta-ureidopropionase / N-carbamoyl-L-amino-acid hydrolase: NT08PM_1174.
- L-Threonine <=> 2-Oxobutanoate. L-Threonine <=> 2-Oxobutanoate + Ammonia (R00996, EC 4.3.1.19). Catalysed by threonine dehydratase: NT08PM_1961.
- 7,8-Dihydroneopterin 3'-triphosphate <=> 6-Pyruvoyltetrahydropterin. 7,8-Dihydroneopterin 3'-triphosphate <=> 6-Pyruvoyltetrahydropterin + Triphosphate (R04286, EC 4.2.3.12). Catalysed by 6-pyruvoyltetrahydropterin/6-carboxytetrahydropterin synthase: NT08PM_1147.
- N-Acetyl-D-mannosamine <=> N-Acetyl-D-mannosamine 6-phosphate. ATP + N-Acetyl-D-mannosamine <=> ADP + N-Acetyl-D-mannosamine 6-phosphate (R02705, EC 2.7.1.60). Catalysed by N-acylmannosamine kinase: NT08PM_2049.
- N-Acetylneuraminate <=> CMP-N-acetylneuraminate. CTP + N-Acetylneuraminate <=> Diphosphate + CMP-N-acetylneuraminate (R01117, EC 2.7.7.43). Catalysed by N-acylneuraminate cytidylyltransferase: NT08PM_1145.
- (2R)-3-Sulfolactate <=> 3-Sulfopyruvate. (2R)-3-Sulfolactate + NAD+ <=> 3-Sulfopyruvate + NADH + H+ (R07136, EC 1.1.1.37). Catalysed by malate dehydrogenase: NT08PM_0750.
- O-Phospho-L-homoserine <=> L-Threonine. O-Phospho-L-homoserine + H2O <=> L-Threonine + Orthophosphate (R01466, EC 4.2.3.1). Catalysed by threonine synthase: NT08PM_1221.
- Reduced FMN <=> FMN. Reduced FMN + NAD+ <=> FMN + NADH + H+ (R05705, EC 1.5.1.36). Catalysed by flavin reductase (NADH): NT08PM_1849.
- D-Galacturonate <=> D-Tagaturonate (R01983, EC 5.3.1.12). Catalysed by glucuronate isomerase: NT08PM_1670.
- 1-Dephospho-KDO2-lipid A <=> 1-PEtN-KDO2-lipid A. Phosphatidylethanolamine + 1-Dephospho-KDO2-lipid A <=> Diacylglycerol + 1-PEtN-KDO2-lipid A (R12202, EC 2.7.8.43). Catalysed by lipid A ethanolaminephosphotransferase: NT08PM_0184.
- L-Serine <=> Pyruvate. L-Serine <=> Pyruvate + Ammonia (R00220, EC 4.3.1.17, 4.3.1.19). Catalysed by L-serine dehydratase: NT08PM_1358; threonine dehydratase: NT08PM_1961.
- 8-Amino-7-(carboxyamino)nonanoate <=> Dethiobiotin. 8-Amino-7-(carboxyamino)nonanoate + ATP <=> Dethiobiotin + ADP + Orthophosphate (R12934, EC 6.3.3.3). Catalysed by dethiobiotin synthetase: NT08PM_0657, NT08PM_1491.
- dTDP-glucose <=> dTDP-4-oxo-6-deoxy-D-glucose. dTDP-glucose <=> dTDP-4-oxo-6-deoxy-D-glucose + H2O (R06513, EC 4.2.1.46). Catalysed by dTDP-glucose 4,6-dehydratase: NT08PM_0196.
- Decaprenol phosphate + UDP-N-acetyl-D-glucosamine <=> GlcNAc-pyrophosphoryldecaprenol. UDP-N-acetyl-D-glucosamine + Decaprenol phosphate <=> UMP + GlcNAc-pyrophosphoryldecaprenol (R12075, EC 2.7.8.35). Catalysed by UDP-GlcNAc:undecaprenyl-phosphate/decaprenyl-phosphate GlcNAc-1-phosphate transferase: NT08PM_0852.
- 1D-myo-Inositol 3-phosphate <=> myo-Inositol. 1D-myo-Inositol 3-phosphate + H2O <=> myo-Inositol + Orthophosphate (R01187, EC 3.1.3.25). Catalysed by myo-inositol-1(or 4)-monophosphatase: NT08PM_1004.
- gamma-L-Glutamylputrescine <=> gamma-Glutamyl-gamma-aminobutyraldehyde. gamma-L-Glutamylputrescine + H2O + Oxygen <=> gamma-Glutamyl-gamma-aminobutyraldehyde + Ammonia + Hydrogen peroxide (R07415, EC 1.4.3.-). Catalysed by gamma-glutamylputrescine oxidase: NT08PM_1696.
- (S)-Malate <=> Pyruvate + CO2. (S)-Malate + NADP+ <=> Pyruvate + CO2 + NADPH + H+ (R00216, EC 1.1.1.40). Catalysed by malate dehydrogenase (oxaloacetate-decarboxylating)(NADP+): NT08PM_1392.
- Dihydrolipoylprotein <=> Lipoylprotein. Dihydrolipoylprotein + NAD+ <=> Lipoylprotein + NADH + H+ (R03815, EC 1.8.1.4). Catalysed by dihydrolipoyl dehydrogenase: NT08PM_0365.
- sn-Glycerol 3-phosphate <=> 1-Acyl-sn-glycerol 3-phosphate. sn-Glycerol 3-phosphate + Acyl-CoA <=> 1-Acyl-sn-glycerol 3-phosphate + CoA (R00851, EC 2.3.1.15). Catalysed by glycerol-3-phosphate O-acyltransferase: NT08PM_2285.
- 1-Acyl-sn-glycerol 3-phosphate <=> Phosphatidate. Phosphatidate + CoA <=> 1-Acyl-sn-glycerol 3-phosphate + Acyl-CoA (R02241, EC 2.3.1.51). Catalysed by 1-acyl-sn-glycerol-3-phosphate acyltransferase: NT08PM_1236.
- (S)-1-Pyrroline-5-carboxylate <=> L-Proline. L-Proline + NAD+ <=> (S)-1-Pyrroline-5-carboxylate + NADH + H+ (R01248, EC 1.5.1.2). Catalysed by pyrroline-5-carboxylate reductase: NT08PM_1244.
- 1,6-Anhydro-N-acetyl-beta-muramate <=> N-Acetylmuramic acid 6-phosphate. ATP + 1,6-Anhydro-N-acetyl-beta-muramate + H2O <=> ADP + N-Acetylmuramic acid 6-phosphate (R12755, EC 2.7.1.170). Catalysed by anhydro-N-acetylmuramic acid kinase: NT08PM_1563.
- Succinate semialdehyde <=> Succinate. Succinate semialdehyde + NAD+ + H2O <=> Succinate + NADH + H+ (R00713, EC 1.2.1.16). Catalysed by succinate-semialdehyde dehydrogenase / glutarate-semialdehyde dehydrogenase: NT08PM_1863.
- Succinate semialdehyde <=> Succinate. Succinate semialdehyde + NADP+ + H2O <=> Succinate + NADPH + H+ (R00714, EC 1.2.1.16, 1.2.1.79). Catalysed by succinate-semialdehyde dehydrogenase / glutarate-semialdehyde dehydrogenase: NT08PM_1863.
- (Gal)2 (GalNAc)1 (GlcA)1 (Xyl)1 (Ser)1 <=> (Gal)2 (GalNAc)1 (GlcA)2 (Xyl)1 (Ser)1. UDP-D-glucuronate + G00158 <=> UDP + G00159 (R05931, EC 2.4.1.226). Catalysed by chondroitin synthase: NT08PM_0488.
- (Gal)2 (GalNAc)1 (GlcA)2 (Xyl)1 (Ser)1 <=> (Gal)2 (GalNAc)2 (GlcA)2 (Xyl)1 (Ser)1. UDP-N-acetyl-D-galactosamine + G00159 <=> UDP + G00160 (R05932, EC 2.4.1.175). Catalysed by chondroitin synthase: NT08PM_0488.
- Kanosamine 6-phosphate <=> Kanosamine. Kanosamine 6-phosphate + H2O <=> Kanosamine + Orthophosphate (R10547, EC 3.1.3.92). Catalysed by kanosamine-6-phosphate phosphatase: NT08PM_0178.
- L-Ornithine <=> D-Ornithine (R00672, EC 5.1.1.10). Catalysed by amino-acid racemase: NT08PM_1963.
- L-Arogenate <=> L-Phenylalanine. L-Arogenate <=> L-Phenylalanine + H2O + CO2 (R00691, EC 4.2.1.51). Catalysed by chorismate mutase / prephenate dehydratase: NT08PM_1184.
- N-Acetyl-D-glucosamine <=> N-Acetyl-D-glucosamine 6-phosphate. ATP + N-Acetyl-D-glucosamine <=> ADP + N-Acetyl-D-glucosamine 6-phosphate (R01201, EC 2.7.1.59). Catalysed by N-acetylglucosamine kinase: NT08PM_0599.
- L-Ornithine <=> Putrescine. L-Ornithine <=> Putrescine + CO2 (R00670, EC 4.1.1.17). Catalysed by ornithine decarboxylase: NT08PM_0458.
- Starch <=> D-Glucose 1-phosphate. Starch + Orthophosphate <=> Amylose + D-Glucose 1-phosphate (R02111, EC 2.4.1.1). Catalysed by glycogen phosphorylase: NT08PM_0755; 4-alpha-glucanotransferase: NT08PM_0760; glycogen debranching enzyme: NT08PM_0758.
- Hexadecanoic acid <=> Palmitoyl-CoA. ATP + Hexadecanoic acid + CoA <=> AMP + Palmitoyl-CoA + Diphosphate (R01280, EC 6.2.1.3). Catalysed by long-chain-fatty-acid---CoA ligase: NT08PM_0326, NT08PM_0565.
- D-Ribose 5-phosphate <=> 5-Phospho-alpha-D-ribose 1-diphosphate. ATP + D-Ribose 5-phosphate <=> AMP + 5-Phospho-alpha-D-ribose 1-diphosphate (R01049, EC 2.7.6.1). Catalysed by ribose-phosphate pyrophosphokinase: NT08PM_1082.
- D-Ribose 5-phosphate + D-Glyceraldehyde 3-phosphate + L-Glutamine <=> Pyridoxal phosphate. D-Ribose 5-phosphate + D-Glyceraldehyde 3-phosphate + L-Glutamine <=> Pyridoxal phosphate + L-Glutamate + 3 H2O + Orthophosphate (R10089, EC 4.3.3.6). Catalysed by pyridoxal 5'-phosphate synthase pdxS subunit: NT08PM_2234; pyridoxal 5'-phosphate synthase pdxT subunit: NT08PM_2233.
- 2-Oxoadipate <=> Glutaryl-CoA. 2-Oxoadipate + CoA + NAD+ <=> Glutaryl-CoA + CO2 + NADH + H+ (R01933, EC 1.2.1.-). Catalysed by dihydrolipoyl dehydrogenase: NT08PM_0365; 2-oxoglutarate dehydrogenase E2 component (dihydrolipoamide succinyltransferase): NT08PM_1047.
- Malonyl-[acyl-carrier protein] + Hexadecanoyl-[acp] <=> 3-Oxostearoyl-[acp]. Hexadecanoyl-[acp] + Malonyl-[acyl-carrier protein] <=> 3-Oxostearoyl-[acp] + Acyl-carrier protein + CO2 (R07762, EC 2.3.1.41). Catalysed by 3-oxoacyl-[acyl-carrier-protein] synthase I: NT08PM_0978.
- 3-Oxostearoyl-[acp] <=> (3R)-3-Hydroxyoctadecanoyl-[acyl-carrier protein]. 3-Oxostearoyl-[acp] + NADPH + H+ <=> (3R)-3-Hydroxyoctadecanoyl-[acyl-carrier protein] + NADP+ (R07763, EC 1.1.1.100). Catalysed by 3-oxoacyl-[acyl-carrier protein] reductase: NT08PM_1479.
- (3R)-3-Hydroxyoctadecanoyl-[acyl-carrier protein] <=> (2E)-Octadecenoyl-[acp]. (3R)-3-Hydroxyoctadecanoyl-[acyl-carrier protein] <=> (2E)-Octadecenoyl-[acp] + H2O (R07764, EC 2.3.1.-, 4.2.1.-). Catalysed by 3-hydroxyacyl-[acyl-carrier-protein] dehydratase: NT08PM_1412.
- (2E)-Octadecenoyl-[acp] <=> Octadecanoyl-[acyl-carrier protein]. (2E)-Octadecenoyl-[acp] + NADH + H+ <=> Octadecanoyl-[acyl-carrier protein] + NAD+ (R07765, EC 1.3.1.9). Catalysed by enoyl-[acyl-carrier protein] reductase I: NT08PM_1150.
- CoA <=> Acyl-carrier protein. CoA + Apo-[acyl-carrier protein] <=> Adenosine 3',5'-bisphosphate + Acyl-carrier protein (R01625, EC 2.7.8.-). Catalysed by 4'-phosphopantetheinyl transferase: NT08PM_1220.
- Pantetheine 4'-phosphate <=> Dephospho-CoA. Dephospho-CoA + H2O <=> Pantetheine 4'-phosphate + AMP (R03036, EC 3.6.1.9). Catalysed by nucleoside triphosphate diphosphatase: NT08PM_2180.
- Propanoyl-CoA <=> Propanoyl phosphate. Propanoyl-CoA + Orthophosphate <=> Propanoyl phosphate + CoA (R00921, EC 2.3.1.8). Catalysed by phosphate acetyltransferase: NT08PM_0567.
- Fumarate <=> L-Aspartate. L-Aspartate <=> Fumarate + Ammonia (R00490, EC 4.3.1.1). Catalysed by aspartate ammonia-lyase: NT08PM_0118.
- L-Glutamate <=> L-Glutamine. L-Glutamine + H2O <=> L-Glutamate + Ammonia (R00256, EC 6.3.5.5). Catalysed by carbamoyl-phosphate synthase large subunit: NT08PM_1831; carbamoyl-phosphate synthase small subunit: NT08PM_1828.
- L-Glutamate <=> D-Glutamate (R00260, EC 5.1.1.3). Catalysed by glutamate racemase: NT08PM_0335.
- L-Glutamate <=> (S)-1-Pyrroline-5-carboxylate. (S)-1-Pyrroline-5-carboxylate + NAD+ + 2 H2O <=> L-Glutamate + NADH + H+ (R00707, EC 1.2.1.88). Catalysed by RHH-type transcriptional regulator, proline utilization regulon repressor / proline dehydrogenase / delta 1-pyrroline-5-carboxylate dehydrogenase: NT08PM_0710.
- (4R)-4-Hydroxy-2-oxoglutarate <=> L-erythro-4-Hydroxyglutamate. L-erythro-4-Hydroxyglutamate + 2-Oxoglutarate <=> (4R)-4-Hydroxy-2-oxoglutarate + L-Glutamate (R05052, EC 2.6.1.1). Catalysed by aspartate aminotransferase: NT08PM_0677.
- L-erythro-4-Hydroxyglutamate <=> L-1-Pyrroline-3-hydroxy-5-carboxylate. L-1-Pyrroline-3-hydroxy-5-carboxylate + NAD+ + 2 H2O <=> L-erythro-4-Hydroxyglutamate + NADH + H+ (R04444, EC 1.2.1.88). Catalysed by RHH-type transcriptional regulator, proline utilization regulon repressor / proline dehydrogenase / delta 1-pyrroline-5-carboxylate dehydrogenase: NT08PM_0710.
- L-erythro-4-Hydroxyglutamate <=> L-1-Pyrroline-3-hydroxy-5-carboxylate. L-1-Pyrroline-3-hydroxy-5-carboxylate + NADP+ + 2 H2O <=> L-erythro-4-Hydroxyglutamate + NADPH + H+ (R04445, EC 1.2.1.88). Catalysed by RHH-type transcriptional regulator, proline utilization regulon repressor / proline dehydrogenase / delta 1-pyrroline-5-carboxylate dehydrogenase: NT08PM_0710.
- L-erythro-4-Hydroxyglutamate <=> L-4-Hydroxyglutamate semialdehyde. L-erythro-4-Hydroxyglutamate + NADH + H+ <=> L-4-Hydroxyglutamate semialdehyde + NAD+ + H2O (R05051, EC 1.2.1.88). Catalysed by RHH-type transcriptional regulator, proline utilization regulon repressor / proline dehydrogenase / delta 1-pyrroline-5-carboxylate dehydrogenase: NT08PM_0710.
- Pyridoxine <=> Pyridoxine phosphate. ATP + Pyridoxine <=> ADP + Pyridoxine phosphate (R01909, EC 2.7.1.35). Catalysed by pyridoxine kinase: NT08PM_1037.
- Pyruvate <=> (S)-Lactate. (S)-Lactate + 2 Ferricytochrome c <=> Pyruvate + 2 Ferrocytochrome c + 2 H+ (R00196, EC 1.1.2.3). Catalysed by L-lactate dehydrogenase (cytochrome): NT08PM_1039.
- Acetate <=> Acetyl adenylate. ATP + Acetate <=> Diphosphate + Acetyl adenylate (R00316, EC 6.2.1.1). Catalysed by acetyl-CoA synthetase: NT08PM_0577.
- Acetyl adenylate <=> Acetyl-CoA. Acetyl adenylate + CoA <=> AMP + Acetyl-CoA (R00236, EC 6.2.1.1). Catalysed by acetyl-CoA synthetase: NT08PM_0577.
- Acetyl phosphate <=> Acetate. Acetyl phosphate + H2O <=> Acetate + Orthophosphate (R00317, EC 3.6.1.7). Catalysed by acylphosphatase: NT08PM_0917.
- Pyruvate <=> Acetyl-CoA. Pyruvate + CoA + NAD+ <=> Acetyl-CoA + CO2 + NADH + H+ (R00209, EC 1.2.1.104). Catalysed by pyruvate dehydrogenase E1 component: NT08PM_0363; dihydrolipoyl dehydrogenase: NT08PM_0365; pyruvate dehydrogenase E2 component (dihydrolipoyllysine-residue acetyltransferase): NT08PM_0364.
- Pyruvate <=> Acetyl-CoA. Acetyl-CoA + Formate <=> CoA + Pyruvate (R00212, EC 2.3.1.54). Catalysed by formate C-acetyltransferase: NT08PM_1266.
- Pyruvate <=> L-Cysteine. L-Cysteine + H2O <=> Hydrogen sulfide + Pyruvate + Ammonia (R00782, EC 4.4.1.13). Catalysed by cysteine-S-conjugate beta-lyase: NT08PM_0469; cysteine-S-conjugate beta-lyase: NT08PM_1676.
- L-Cystine <=> Thiocysteine. L-Cystine + H2O <=> Pyruvate + Ammonia + Thiocysteine (R02408, EC 4.4.1.13). Catalysed by cysteine-S-conjugate beta-lyase: NT08PM_0469; cysteine-S-conjugate beta-lyase: NT08PM_1676.
- L-Cysteate <=> 3-Sulfopyruvate. L-Cysteate + 2-Oxoglutarate <=> 3-Sulfopyruvate + L-Glutamate (R02433, EC 2.6.1.1). Catalysed by aspartate aminotransferase: NT08PM_0677.
- D-Alanine <=> D-Alanyl-D-alanine. ATP + 2 D-Alanine <=> ADP + Orthophosphate + D-Alanyl-D-alanine (R01150, EC 6.3.2.4). Catalysed by D-alanine-D-alanine ligase: NT08PM_1191.
- L-Cysteine <=> D-Cysteine (R00903, EC 5.1.1.10). Catalysed by amino-acid racemase: NT08PM_1963.
- 3-Sulfinylpyruvate <=> 3-Sulfino-L-alanine. 3-Sulfino-L-alanine + 2-Oxoglutarate <=> 3-Sulfinylpyruvate + L-Glutamate (R02619, EC 2.6.1.1). Catalysed by aspartate aminotransferase: NT08PM_0677.
- L-Cysteine + [Enzyme]-cysteine <=> [Enzyme]-S-sulfanylcysteine. [Enzyme]-cysteine + L-Cysteine <=> [Enzyme]-S-sulfanylcysteine + L-Alanine (R07460, EC 2.8.1.7). Catalysed by cysteine desulfurase: NT08PM_1001.
- Mercaptopyruvate <=> L-Cysteine. L-Cysteine + 2-Oxoglutarate <=> Mercaptopyruvate + Glutamate (R00896, EC 2.6.1.1). Catalysed by aspartate aminotransferase: NT08PM_0677.
- Methylglyoxal <=> Hydroxyacetone. Methylglyoxal + NADPH + H+ <=> Hydroxyacetone + NADP+ (R02528, EC 1.1.1.-). Catalysed by NADP-dependent alcohol dehydrogenase: NT08PM_1185.
- Phosphoenolpyruvate <=> Pyruvate. Nucleoside triphosphate + Pyruvate <=> NDP + Phosphoenolpyruvate (R02320, EC 2.7.1.40). Catalysed by pyruvate kinase: NT08PM_0645.
- Oxaloacetate <=> Pyruvate. Oxaloacetate + 2 Sodium cation <=> Pyruvate + CO2 + 2 Sodium cation (R12212, EC 7.2.4.2). Catalysed by oxaloacetate decarboxylase (Na+ extruding) subunit alpha: NT08PM_1735; oxaloacetate decarboxylase (Na+ extruding) subunit gamma: NT08PM_1734; carboxybiotin decarboxylase: NT08PM_1736.
- Glyoxylate <=> Glycolate. Glycolate + NAD+ <=> Glyoxylate + NADH + H+ (R00717, EC 1.1.1.29). Catalysed by glycerate dehydrogenase: NT08PM_0741.
- 2-Oxoglutarate <=> Succinyl-CoA. 2-Oxoglutarate + CoA + NAD+ <=> Succinyl-CoA + CO2 + NADH + H+ (R08549, EC 1.2.1.105). Catalysed by 2-oxoglutarate dehydrogenase E1 component: NT08PM_1048; dihydrolipoyl dehydrogenase: NT08PM_0365; 2-oxoglutarate dehydrogenase E2 component (dihydrolipoamide succinyltransferase): NT08PM_1047.
